Pathway: Phenazine biosynthesis - Burkholderia sp. THE68
KEGG pathway burt00405
Organism: Burkholderia sp. THE68 (Prokaryotes > Bacteria > Betaproteobacteria > Burkholderia)
Derived from the reference map by orthology, which does not show that the pathway is active here.
Only part of this genome's gene assignments is listed here.
Class: Metabolism > Biosynthesis of other secondary metabolites

[Reactions]
Chorismate => Anthranilate. Chorismate + L-Glutamine <=> Anthranilate + Pyruvate + L-Glutamate (R00986, EC 4.1.3.27). Catalysed by anthranilate synthase component I: trpE (BTHE68_22040); anthranilate synthase component II: trpG (BTHE68_22050).
